SRR9206339.asm1 (Gibbons-Lab/2021_microbiome_course_data): Glutamate metabolism
Organism: an organism or community that the file does not name
8 reactions and 10 genes.
The model file names no subsystems; reactions are grouped by the subsystem or pathway that their identifiers have in BiGG, VMH, KEGG or MetaCyc, so a group may be only a fragment of its pathway.

- L-Glutamine + H2O → L-Glutamate + Ammonium in the cytosol. Glutaminase (EC 1.4.1.13, 1.4.7.1, 3.5.1.2, 3.5.1.38, 4.3.3.6, 6.3.4.2, 6.3.5.2, 6.3.5.4, 6.3.5.5), encoded by k141_22_8 or k141_2_10 or k141_2_11 or k141_45_14 or k141_74_123.
- L-Glutamate + H+ → 4-Aminobutanoate + CO2 in the cytosol. Glutamate Decarboxylase (EC 4.1.1.15), encoded by k141_74_161.
- L-Glutamate + H2O + Nicotinamide adenine dinucleotide ⇌ 2-Oxoglutarate + H+ + Nicotinamide adenine dinucleotide - reduced + Ammonium in the cytosol. Glutamate dehydrogenase  NAD (EC 1.4.1.2, 1.4.1.3, 1.4.1.4), encoded by k141_58_1.
- L-Glutamate + H2O + Nicotinamide adenine dinucleotide phosphate ⇌ 2-Oxoglutarate + H+ + Nicotinamide adenine dinucleotide phosphate - reduced + Ammonium in the cytosol. Glutamate dehydrogenase (NADP) (EC 1.4.1.13, 1.4.1.3, 1.4.1.4), encoded by k141_22_8 or k141_2_179 or k141_58_1.
- 2-Oxoglutarate + L-Glutamine + H+ + Nicotinamide adenine dinucleotide - reduced → 2 L-Glutamate + Nicotinamide adenine dinucleotide in the cytosol. Glutamate synthase  NADH2 (EC 1.4.1.14), encoded by k141_22_8 or k141_2_124.
- 2-Oxoglutarate + L-Glutamine + H+ + Nicotinamide adenine dinucleotide phosphate - reduced → 2 L-Glutamate + Nicotinamide adenine dinucleotide phosphate in the cytosol. Glutamate synthase (NADPH) (EC 1.4.1.13), encoded by k141_22_8 or k141_2_124.
- L-Glutamine + H2O → L-Glutamate + Ammonium in the periplasm. Glutaminase (EC 1.4.1.13, 1.4.7.1, 3.5.1.2, 3.5.1.38, 4.3.3.6, 6.3.4.2, 6.3.5.2, 6.3.5.4, 6.3.5.5), encoded by k141_31_23.
- N-Acetyl-D-glucosamine 1-phosphate + H+ + UTP ⇌ Diphosphate + UDP-N-acetyl-D-galactosamine in the cytosol. UDP N acetylglucosamine diphosphorylase (EC 2.7.7.23), no gene assigned.